One subsystem of 33871.0 (lanl/friendlyNets), a genome-scale metabolic model of Coriobacterium glomerans: 4 reactions and 7 genes.
The model file names no subsystems; reactions are grouped by the subsystem or pathway that their identifiers have in BiGG, VMH, KEGG or MetaCyc, so a group may be only a fragment of its pathway.

- NAD + Glycerate <-> Tartronate semialdehyde + NADH + H+ in the cytosol. (R)-Glycerate:NAD+ oxidoreductase (EC 1.1.1.60), encoded by AEB06554.1 or AEB07443.1 or AEB07205.1.
- NADP + Glycerate <-> NADPH + H+ + Tartronate semialdehyde in the cytosol. (R)-Glycerate:NADP+ oxidoreductase (EC 1.1.1.60), encoded by AEB06554.1 or AEB07443.1 or AEB07205.1.
- 4-Hydroxy-2-oxoglutarate <-> Glyoxalate + Pyruvate in the cytosol. 4-hydroxy-2-oxoglutarate glyoxylate-lyase (pyruvate-forming) (EC 4.1.3.16, 4.1.3.42), encoded by (AEB06805.1 or AEB07644.1 or AEB06696.1) and (AEB06805.1 or AEB07644.1 or AEB06696.1).
- 2-Phosphoglycolate + H2O -> Glycolate + Phosphate in the cytosol. 2-Phosphoglycolate phosphohydrolase (EC 3.1.3.18), encoded by AEB06259.1.

Genes: AEB06554.1, AEB07443.1, AEB07205.1, AEB06805.1, AEB07644.1, AEB06696.1, AEB06259.1

Subsystem: Glyoxylate and dicarboxylate metabolism